One subsystem of Path2Models BMID000000140812, a genome-scale metabolic model of Tsukamurella paurometabola (strain ATCC 8368 / DSM 20162 / JCM 10117 / NBRC 16120 / NCTC 13040): 23 reactions and 43 genes.
The model assigns no subsystems; reactions are grouped by the KEGG pathway of their KEGG reaction, so a group may be only a fragment of its pathway. Arrows are two-way because the pipeline did not curate directions.

1. L-Phenylalanine:2-oxoglutarate aminotransferase, EC 2.6.1.1, 2.6.1.24, 2.6.1.42, 2.6.1.5, 2.6.1.57, 2.6.1.58, 2.6.1.60, 2.6.1.7, 2.6.1.9
   2-oxoglutarate + L-phenylalanine ⇌ keto-phenylpyruvate + L-glutamate  (intracellular)
   Genes: Tpau_2024 or Tpau_4075

2. L-phenylalanine:NAD+ oxidoreductase (deaminating), EC 1.4.1.20, 1.4.1.9
   H2O + NAD(+) + L-phenylalanine ⇌ H(+) + NADH(2-) + NH4(+) + keto-phenylpyruvate  (intracellular)
   Genes: Tpau_2024 or Tpau_4075

3. (2E)-3-(3-hydroxyphenyl)prop-2-enoate,NADH:oxygen oxidoreductase (2-hydroxylating), EC 1.14.13.127
   H(+) + NADH(2-) + 3-coumarate + dioxygen ⇌ 2,3-dihydroxy-trans-cinnamate + H2O + NAD(+)  (intracellular)
   Genes: Tpau_2814

4. Phenylethylalcohol:NAD+ oxidoreductase, EC 1.1.1.1, 1.1.1.90
   H(+) + NADH(2-) + phenylacetaldehyde ⇌ 2-phenylethanol + NAD(+)  (intracellular)
   Genes: Tpau_2391

5. 3-(3-hydroxyphenyl)propanoate,NADH:oxygen oxidoreductase (2-hydroxylating), EC 1.14.13.127
   H2O + NAD(+) + 3-(2,3-dihydroxyphenyl)propanoate ⇌ H(+) + NADH(2-) + 3-(3-hydroxyphenyl)propanoate + dioxygen  (intracellular)
   Genes: Tpau_2814

6. (S)-3-hydroxyacyl-CoA:NAD+ oxidoreductase, EC 1.1.1.157, 1.1.1.35
   H(+) + NADH(2-) + 3-oxoadipyl-CoA(5-) ⇌ 3-hydroxyadipyl-CoA + NAD(+)  (intracellular)
   Genes: Tpau_0719 or Tpau_3667 or Tpau_4183 or MetaCyc_GI2W_346_MONOMER or MetaCyc_GI2W_723_MONOMER or MetaCyc_GI2W_2246_MONOMER or MetaCyc_GI2W_4230_MONOMER

7. (3S)-3-hydroxyacyl-CoA hydro-lyase, EC 4.2.1.17
   H2O + 2,3-didehydroadipoyl-CoA ⇌ 3-hydroxyadipyl-CoA  (intracellular)
   Genes: Tpau_2831 or Tpau_2936 or Tpau_3363 or Tpau_3816 or Tpau_3826 or Tpau_3837 or Tpau_3941 or Tpau_4183

8. acetaldehyde:NAD+ oxidoreductase (CoA-acetylating), EC 1.2.1.10
   H(+) + NADH(2-) + acetyl-CoA(4-) ⇌ CoA + acetaldehyde + NAD(+)  (intracellular)
   Genes: Tpau_3801 or MetaCyc_GI2W_118_MONOMER or MetaCyc_GI2W_389_MONOMER or MetaCyc_GI2W_1111_MONOMER or MetaCyc_GI2W_2584_MONOMER or MetaCyc_GI2W_2915_MONOMER or MetaCyc_GI2W_3374_MONOMER or MetaCyc_GI2W_3993_MONOMER or MetaCyc_GI2W_4158_MONOMER or MetaCyc_GI2W_4234_MONOMER or MetaCyc_GI2W_4276_MONOMER or MetaCyc_GI2W_3842_MONOMER

9. 4-hydroxy-2-oxopentanoate pyruvate-lyase (acetaldehyde-forming), EC 4.1.3.39
   pyruvate + acetaldehyde ⇌ 4-hydroxy-2-oxopentanoate  (intracellular)
   Genes: Tpau_3800 or MetaCyc_GI2W_3841_MONOMER

10. R02601, EC 4.2.1.-, 4.2.1.80
   H2O + 2-Hydroxy-2,4-pentadienoate ⇌ 4-hydroxy-2-oxopentanoate  (intracellular)
   Genes: MetaCyc_GI2W_3839_MONOMER

11. Phenethylamine:oxygen oxidoreductase (deaminating), EC 1.4.3.21, 1.4.3.22, 1.4.3.4, 1.4.3.6
   H2O + dioxygen + phenylethylamine ⇌ NH4(+) + hydrogen peroxide + phenylacetaldehyde  (intracellular)
   Genes: Tpau_2259

12. 2-phenylacetamide amidohydrolase, EC 3.5.1.4
   H(+) + H2O + 2-phenylacetamide ⇌ H(+) + NH4(+) + phenylacetate  (intracellular)
   Genes: Tpau_0557 or Tpau_0789

13. L-Phenylalanine:oxygen oxidoreductase (deaminating), EC 1.4.3.2
   H2O + dioxygen + L-phenylalanine ⇌ NH4(+) + keto-phenylpyruvate + hydrogen peroxide  (intracellular)
   Genes: Tpau_2024 or Tpau_4075

14. L-phenylalanine:pyruvate aminotransferase, EC 2.6.1.58
   pyruvate + L-phenylalanine ⇌ keto-phenylpyruvate + L-alanine zwitterion  (intracellular)
   Genes: Tpau_2024 or Tpau_4075

15. R09840, EC 3.1.2.-
   H2O + phenylacetyl-CoA(4-) ⇌ H(+) + CoA + phenylacetate  (intracellular)
   Genes: Tpau_1013

16. Phenylacetate:CoA ligase, EC 6.2.1.-, 6.2.1.30
   diphosphate(3-) + AMP + phenylacetyl-CoA(4-) ⇌ CoA + ATP + phenylacetate  (intracellular)

17. L-Phenylalanine:oxygen 2-oxidoreductase (decarboxylating), EC 1.11.1.21, 1.11.1.7
   dioxygen + L-phenylalanine ⇌ CO(2) + 2-phenylacetamide  (intracellular)
   Genes: Tpau_2267

18. phenylacetyl-CoA:oxygen oxidoreductase (1,2-epoxidizing), EC 1.14.13.149
   H2O + 2-(1,2-epoxy-1,2-dihydrophenyl)acetyl-CoA + NADP(+) ⇌ H(+) + dioxygen + phenylacetyl-CoA(4-) + NADPH  (intracellular)
   Genes: MetaCyc_GI2W_3892_MONOMER

19. N-Benzoylglycine amidohydrolase, EC 3.5.1.32
   benzoate + glycine ⇌ N-benzoylglycine + H2O  (intracellular)
   Genes: Tpau_4114 or MetaCyc_GI2W_4161_MONOMER

20. Succinyl-CoA:acetyl-CoA C-acyltransferase, EC 2.3.1.-, 2.3.1.16, 2.3.1.174
   CoA + 3-oxoadipyl-CoA(5-) ⇌ acetyl-CoA(4-) + succinyl-CoA(5-)  (intracellular)
   Genes: Tpau_0775

21. 2-oxepin-2(3H)-ylideneacetyl-CoA hydrolyase, EC 3.7.1.16
   H2O + oxepin-CoA ⇌ 3-oxo-5,6-dehydrosuberyl-CoA semialdehyde  (intracellular)

22. 3-oxo-5,6-dehydrosuberyl-CoA semialdehyde:NADP+ oxidoreductase, EC 1.17.1.7
   H2O + 3-oxo-5,6-dehydrosuberyl-CoA semialdehyde + NADP(+) ⇌ 2 H(+) + 3-oxo-5,6-dehydrosuberyl-CoA + NADPH  (intracellular)

23. 2-(1,2-epoxy-1,2-dihydrophenyl)acetyl-CoA isomerase, EC 5.3.3.18
   oxepin-CoA ⇌ 2-(1,2-epoxy-1,2-dihydrophenyl)acetyl-CoA  (intracellular)
   Genes: MetaCyc_GI2W_4232_MONOMER

Subsystem: Phenylalanine metabolism